acAMD-2_SEED_model (celawson87/reverseEcology): Peptidoglycan biosynthesis
Organism: an organism or community that the file does not name
4 reactions and 2 genes.
The model file names no subsystems; reactions are grouped by the subsystem or pathway that their identifiers have in BiGG, VMH, KEGG or MetaCyc, so a group may be only a fragment of its pathway.

1. UDPMurAc(oyl-L-Ala-D-gamma-Glu-L-Lys-D-Ala-D-Ala):undecaprenyl- (rxn03904_c0), EC 2.7.8.13
   UDP-N-acetylmuramoyl-L-alanyl-D-glutamyl-6-carboxy-L-lysyl-D-alanyl- D-alanine + Undecaprenylphosphate <=> Undecaprenyl-diphospho-N-acetylmuramoyl-L-alanyl-D-glutamyl-meso-2-6-diaminopimeloyl-D-alanyl-D-alanine + UMP  (cytosol_0)
   Genes: acAMD-2_CDS_142

2. UDPMurAc(oyl-L-Ala-D-gamma-Glu-L-Lys-D-Ala-D-Ala):undecaprenyl- (rxn03903_c0), EC 2.7.8.13
   UDPMurAc(oyl-L-Ala-D-gamma-Glu-L-Lys-D-Ala-D-Ala) + Undecaprenylphosphate <=> UMP + MurAc(oyl-L-Ala-D-gamma-Glu-L-Lys-D-Ala-D-Ala)-diphospho- undecaprenol  (cytosol_0)
   Genes: acAMD-2_CDS_142

3. UDP-N-acetylglucosamine-N-acetylmuramyl-(pentapeptide)pyrophosphoryl-undecaprenol N-acetylglucosamine transferase (rxn03933_c0), EC 2.4.1.227
   MurAc(oyl-L-Ala-D-gamma-Glu-L-Lys-D-Ala-D-Ala)-diphospho- undecaprenol + UDP-N-acetylglucosamine <=> UDP + Undecaprenyl-diphospho-N-acetylmuramoyl-(N-acetylglucosamine)-L-alanyl-gamma-D-glutamyl-L-lysyl-D-alanyl-D-alanine  (cytosol_0)
   Genes: acAMD-2_CDS_139

4. UDP-N-acetylglucosamine-N-acetylmuramyl-(pentapeptide)pyrophosphoryl-undecaprenol N-acetylglucosamine transferase (rxn03408_c0), EC 2.4.1.227
   Undecaprenyl-diphospho-N-acetylmuramoyl-L-alanyl-D-glutamyl-meso-2-6-diaminopimeloyl-D-alanyl-D-alanine + UDP-N-acetylglucosamine <=> UDP + Undecaprenyl-diphospho-N-acetylmuramoyl--N-acetylglucosamine-L-ala-D-glu-meso-2-6-diaminopimeloyl-D-ala-D-ala  (cytosol_0)
   Genes: acAMD-2_CDS_139

Genes: acAMD-2_CDS_139, acAMD-2_CDS_142